A KEGG organism pathway
Organism: Bacillus velezensis NAU-B3 (Prokaryotes > Bacteria > Bacilli > Bacillus) (part 4 of 8)
Derived from the reference map by orthology, which does not show that the pathway is active here.

Reaction sequence 48:
1) 5-(2-Hydroxyethyl)-4-methylthiazole <=> 4-Methyl-5-(2-phosphooxyethyl)thiazole. ATP + 5-(2-Hydroxyethyl)-4-methylthiazole <=> ADP + 4-Methyl-5-(2-phosphooxyethyl)thiazole (R04448, EC 2.7.1.50). Catalysed by hydroxyethylthiazole kinase: thiM (BAPNAU_3750).
2) New starting compound: 4-Amino-5-hydroxymethyl-2-methylpyrimidine <=> 4-Amino-2-methyl-5-(phosphooxymethyl)pyrimidine. ATP + 4-Amino-5-hydroxymethyl-2-methylpyrimidine <=> ADP + 4-Amino-2-methyl-5-(phosphooxymethyl)pyrimidine (R03471, EC 2.7.1.49). Catalysed by hydroxymethylpyrimidine/phosphomethylpyrimidine kinase: yjbV.
3) 4-Amino-2-methyl-5-(phosphooxymethyl)pyrimidine <=> 4-Amino-5-hydroxymethyl-2-methylpyrimidine diphosphate. Reaction R04509 (yjbV), as in step 7 of reaction sequence 17.
4) 4-Amino-5-hydroxymethyl-2-methylpyrimidine diphosphate + 4-Methyl-5-(2-phosphooxyethyl)thiazole <=> Thiamin monophosphate. 4-Amino-5-hydroxymethyl-2-methylpyrimidine diphosphate + 4-Methyl-5-(2-phosphooxyethyl)thiazole <=> Diphosphate + Thiamin monophosphate (R03223, EC 2.5.1.3). Catalysed by thiamine-phosphate pyrophosphorylase: thiE.

Reaction sequence 49:
1) 3-Phospho-D-glycerate <=> 3-Phosphonooxypyruvate. 3-Phospho-D-glycerate + NAD+ <=> 3-Phosphonooxypyruvate + NADH + H+ (R01513, EC 1.1.1.95). Catalysed by D-3-phosphoglycerate dehydrogenase / 2-oxoglutarate reductase: serA (BAPNAU_1465), yoaD (BAPNAU_1872).
2) 3-Phosphonooxypyruvate <=> O-Phospho-L-serine. O-Phospho-L-serine + 2-Oxoglutarate <=> 3-Phosphonooxypyruvate + L-Glutamate (R04173, EC 2.6.1.52). Catalysed by phosphoserine aminotransferase: serC (BAPNAU_2773).
3) O-Phospho-L-serine <=> L-Serine. O-Phospho-L-serine + H2O <=> L-Serine + Orthophosphate (R00582, EC 3.1.3.3). Catalysed by phosphoserine phosphatase: ysaA (BAPNAU_0955).

Reaction sequence 50:
1) Dimethylallyl diphosphate + Isopentenyl diphosphate <=> Geranyl diphosphate. Dimethylallyl diphosphate + Isopentenyl diphosphate <=> Diphosphate + Geranyl diphosphate (R01658, EC 2.5.1.1). Catalysed by geranylgeranyl diphosphate synthase, type II: yqiD (BAPNAU_1321).
2) Geranyl diphosphate + Isopentenyl diphosphate <=> trans,trans-Farnesyl diphosphate. Geranyl diphosphate + Isopentenyl diphosphate <=> Diphosphate + trans,trans-Farnesyl diphosphate (R02003, EC 2.5.1.10). Catalysed by geranylgeranyl diphosphate synthase, type II: yqiD.
3) trans,trans-Farnesyl diphosphate + Isopentenyl diphosphate <=> Geranylgeranyl diphosphate. trans,trans-Farnesyl diphosphate + Isopentenyl diphosphate <=> Diphosphate + Geranylgeranyl diphosphate (R02061, EC 2.5.1.29). Catalysed by geranylgeranyl diphosphate synthase, type II: yqiD.

Reaction sequence 51:
1) L-Glutamate <=> L-Glutamyl 5-phosphate. ATP + L-Glutamate <=> ADP + L-Glutamyl 5-phosphate (R00239, EC 2.7.2.11). Catalysed by glutamate 5-kinase: proJ (BAPNAU_1880), proB (BAPNAU_2473).
2) L-Glutamyl 5-phosphate <=> L-Glutamate 5-semialdehyde. L-Glutamate 5-semialdehyde + Orthophosphate + NADP+ <=> L-Glutamyl 5-phosphate + NADPH + H+ (R03313, EC 1.2.1.41). Catalysed by glutamate-5-semialdehyde dehydrogenase: proA (BAPNAU_2472).
3) L-Glutamate 5-semialdehyde <=> (S)-1-Pyrroline-5-carboxylate. L-Glutamate 5-semialdehyde <=> (S)-1-Pyrroline-5-carboxylate + H2O (R03314). Non-enzymatic.
4) (S)-1-Pyrroline-5-carboxylate <=> L-Proline. Reaction R01251 (proI, proH), as in step 3 of reaction sequence 47.

Reaction sequence 52:
1) alpha-D-Glucose <=> alpha-D-Glucose 6-phosphate. Reaction R01786 (glcK), as in step 1 of reaction sequence 8.
2) alpha-D-Glucose 6-phosphate <=> D-Glucose 1-phosphate. D-Glucose 1-phosphate <=> alpha-D-Glucose 6-phosphate (R00959, EC 5.4.2.2). Catalysed by phosphoglucomutase: manB (BAPNAU_2845).
3) D-Glucose 1-phosphate <=> UDP-glucose. UTP + D-Glucose 1-phosphate <=> Diphosphate + UDP-glucose (R00289, EC 2.7.7.9). Catalysed by UTP--glucose-1-phosphate uridylyltransferase: yngB (BAPNAU_1913), gtaB (BAPNAU_3479).

Reaction sequence 53:
1) Nitrate <=> Nitrite. Nitrite + Acceptor + H2O <=> Nitrate + Reduced acceptor (R00798, EC 1.7.99.-). Catalysed by nitrate reductase / nitrite oxidoreductase, alpha subunit: narG (BAPNAU_3644); nitrate reductase / nitrite oxidoreductase, beta subunit: narH (BAPNAU_3643); assimilatory nitrate reductase catalytic subunit: nasC (BAPNAU_0295); nitrate reductase gamma subunit: narI (BAPNAU_3641).
2) Nitrite <=> Ammonia. Ammonia + 3 NAD+ + 2 H2O <=> Nitrite + 3 NADH + 3 H+ (R00787, EC 1.7.1.4). Catalysed by nitrite reductase [NAD(P)H] small subunit: nasE (BAPNAU_0293); nitrite reductase [NAD(P)H] large subunit: nasD (BAPNAU_0294), nasB (BAPNAU_0296). Alternatively: Ammonia + 3 NADP+ + 2 H2O <=> Nitrite + 3 NADPH + 3 H+ (R00789, EC 1.7.1.4). Catalysed by nitrite reductase [NAD(P)H] small subunit: nasE; nitrite reductase [NAD(P)H] large subunit: nasD, nasB.

Reaction sequence 54:
1) Phosphatidate <=> CDP-diacylglycerol. CTP + Phosphatidate <=> Diphosphate + CDP-diacylglycerol (R01799, EC 2.7.7.41). Catalysed by phosphatidate cytidylyltransferase: cdsA (BAPNAU_2113).
2) CDP-diacylglycerol <=> Phosphatidylserine. CDP-diacylglycerol + L-Serine <=> CMP + Phosphatidylserine (R01800, EC 2.7.8.8). Catalysed by CDP-diacylglycerol---serine O-phosphatidyltransferase: pssA (BAPNAU_0216).
3) Phosphatidylserine <=> Phosphatidylethanolamine. Phosphatidylserine <=> Phosphatidylethanolamine + CO2 (R02055, EC 4.1.1.65). Catalysed by phosphatidylserine decarboxylase: psd (BAPNAU_0218).

Reaction sequence 55:
1) Carbamoyl phosphate + L-Ornithine <=> L-Citrulline. Carbamoyl phosphate + L-Ornithine <=> Orthophosphate + L-Citrulline (R01398, EC 2.1.3.3). Catalysed by ornithine carbamoyltransferase: argF (BAPNAU_2670).
2) L-Citrulline + L-Aspartate <=> N-(L-Arginino)succinate. ATP + L-Citrulline + L-Aspartate <=> AMP + Diphosphate + N-(L-Arginino)succinate (R01954, EC 6.3.4.5). Catalysed by argininosuccinate synthase: argG (BAPNAU_0912).
3) N-(L-Arginino)succinate <=> L-Arginine + Fumarate. N-(L-Arginino)succinate <=> Fumarate + L-Arginine (R01086, EC 4.3.2.1). Catalysed by argininosuccinate lyase: argH (BAPNAU_0913).

Reaction sequence 56:
1) Octanoyl-[acp] <=> [Glycine cleavage system H]-N6-octanoyl-L-lysine. Octanoyl-[acp] + Glycine cleavage system H <=> [Glycine cleavage system H]-N6-octanoyl-L-lysine + Acyl-carrier protein (R12428, EC 2.3.1.181). Catalysed by lipoyl(octanoyl) transferase: yqhM (BAPNAU_1297).
2) [Glycine cleavage system H]-N6-octanoyl-L-lysine <=> Dihydrolipoylprotein. [Glycine cleavage system H]-N6-octanoyl-L-lysine + [Fe-S] cluster scaffold protein carrying a [4Fe-4S]2+ cluster + 2 S-Adenosyl-L-methionine + 2 Reduced [2Fe-2S] ferredoxin + 8 H+ <=> Dihydrolipoylprotein + [Fe-S] cluster scaffold protein + 2 Hydrogen sulfide + 4 Fe2+ + 2 L-Methionine + 2 5'-Deoxyadenosine + 2 Oxidized [2Fe-2S] ferredoxin (R12424, EC 2.8.1.8). Catalysed by lipoyl synthase: lipA (BAPNAU_3123).
3) Dihydrolipoylprotein <=> Enzyme N6-(dihydrolipoyl)lysine. Dihydrolipoylprotein + Lipoyl-carrier protein E2 <=> Glycine cleavage system H + Enzyme N6-(dihydrolipoyl)lysine (R12432, EC 2.3.1.204). Catalysed by lipoyl-[GcvH]:protein N-lipoyltransferase: ywfL (BAPNAU_3678).

Reaction sequence 57:
1) L-Serine <=> O-Acetyl-L-serine. L-Serine + Acetyl-CoA <=> O-Acetyl-L-serine + CoA (R00586, EC 2.3.1.30). Catalysed by serine O-acetyltransferase: cysE (BAPNAU_0092).
2) O-Acetyl-L-serine + Hydrogen sulfide <=> L-Cysteine. O-Acetyl-L-serine + Hydrogen sulfide <=> L-Cysteine + Acetate (R00897, EC 2.5.1.47). Catalysed by cysteine synthase: cysK (BAPNAU_0073), ytkP (BAPNAU_2874).

Reaction sequence 58:
1) Acetyl-CoA <=> Acetyl phosphate. Acetyl-CoA + Orthophosphate <=> CoA + Acetyl phosphate (R00230, EC 2.3.1.8). Catalysed by phosphate acetyltransferase: eutD (BAPNAU_3681).
2) Acetyl phosphate <=> Acetate. ATP + Acetate <=> ADP + Acetyl phosphate (R00315, EC 2.7.2.1). Catalysed by acetate kinase: ackA (BAPNAU_0910).

Reaction sequence 59 (genes listed for only part of it):
1) Palmitoyl-CoA <=> trans-Hexadec-2-enoyl-CoA. Reaction R01279. No gene is listed for this step.
2) trans-Hexadec-2-enoyl-CoA <=> (S)-3-Hydroxyhexadecanoyl-CoA. (S)-3-Hydroxyhexadecanoyl-CoA <=> trans-Hexadec-2-enoyl-CoA + H2O (R04738, EC 4.2.1.17). Catalysed by enoyl-CoA hydratase: ysiB (BAPNAU_0993).
3) (S)-3-Hydroxyhexadecanoyl-CoA <=> 3-Oxopalmitoyl-CoA. (S)-3-Hydroxyhexadecanoyl-CoA + NAD+ <=> 3-Oxopalmitoyl-CoA + NADH + H+ (R04737, EC 1.1.1.35). Catalysed by 3-hydroxyacyl-CoA dehydrogenase: fadN (BAPNAU_3174).
4) 3-Oxopalmitoyl-CoA <=> Tetradecanoyl-CoA + Acetyl-CoA. Tetradecanoyl-CoA + Acetyl-CoA <=> CoA + 3-Oxopalmitoyl-CoA (R03991, EC 2.3.1.16). Catalysed by acetyl-CoA acyltransferase: fadA (BAPNAU_3173).
5) Tetradecanoyl-CoA <=> trans-Tetradec-2-enoyl-CoA. Reaction R03990. No gene is listed for this step.
6) trans-Tetradec-2-enoyl-CoA <=> (S)-3-Hydroxytetradecanoyl-CoA. (S)-3-Hydroxytetradecanoyl-CoA <=> trans-Tetradec-2-enoyl-CoA + H2O (R04740, EC 4.2.1.17). Catalysed by enoyl-CoA hydratase: ysiB.
7) (S)-3-Hydroxytetradecanoyl-CoA <=> 3-Oxotetradecanoyl-CoA. (S)-3-Hydroxytetradecanoyl-CoA + NAD+ <=> 3-Oxotetradecanoyl-CoA + NADH (R04739, EC 1.1.1.35). Catalysed by 3-hydroxyacyl-CoA dehydrogenase: fadN.
8) 3-Oxotetradecanoyl-CoA <=> Lauroyl-CoA + Acetyl-CoA. Lauroyl-CoA + Acetyl-CoA <=> CoA + 3-Oxotetradecanoyl-CoA (R03858, EC 2.3.1.16). Catalysed by acetyl-CoA acyltransferase: fadA.
9) Lauroyl-CoA <=> 2-trans-Dodecenoyl-CoA. Reaction R03857. No gene is listed for this step.
10) 2-trans-Dodecenoyl-CoA <=> (S)-3-Hydroxydodecanoyl-CoA. (S)-3-Hydroxydodecanoyl-CoA <=> 2-trans-Dodecenoyl-CoA + H2O (R04170, EC 4.2.1.17). Catalysed by enoyl-CoA hydratase: ysiB.
11) (S)-3-Hydroxydodecanoyl-CoA <=> 3-Oxododecanoyl-CoA. (S)-3-Hydroxydodecanoyl-CoA + NAD+ <=> 3-Oxododecanoyl-CoA + NADH + H+ (R04741, EC 1.1.1.35). Catalysed by 3-hydroxyacyl-CoA dehydrogenase: fadN.
12) 3-Oxododecanoyl-CoA <=> Decanoyl-CoA + Acetyl-CoA. Decanoyl-CoA + Acetyl-CoA <=> CoA + 3-Oxododecanoyl-CoA (R04742, EC 2.3.1.16). Catalysed by acetyl-CoA acyltransferase: fadA.
13) Decanoyl-CoA <=> trans-Dec-2-enoyl-CoA. Reaction R04754. No gene is listed for this step.
14) trans-Dec-2-enoyl-CoA <=> (S)-Hydroxydecanoyl-CoA. (S)-Hydroxydecanoyl-CoA <=> trans-Dec-2-enoyl-CoA + H2O (R04744, EC 4.2.1.17). Catalysed by enoyl-CoA hydratase: ysiB.
15) (S)-Hydroxydecanoyl-CoA <=> 3-Oxodecanoyl-CoA. (S)-Hydroxydecanoyl-CoA + NAD+ <=> 3-Oxodecanoyl-CoA + NADH + H+ (R04743, EC 1.1.1.35). Catalysed by 3-hydroxyacyl-CoA dehydrogenase: fadN.
16) 3-Oxodecanoyl-CoA <=> Octanoyl-CoA + Acetyl-CoA. Octanoyl-CoA + Acetyl-CoA <=> CoA + 3-Oxodecanoyl-CoA (R03778, EC 2.3.1.16). Catalysed by acetyl-CoA acyltransferase: fadA.
17) Octanoyl-CoA <=> trans-Oct-2-enoyl-CoA. Reaction R03777. No gene is listed for this step.
18) trans-Oct-2-enoyl-CoA <=> (S)-3-Hydroxyoctanoyl-CoA. (S)-3-Hydroxyoctanoyl-CoA <=> trans-Oct-2-enoyl-CoA + H2O (R04746, EC 4.2.1.17). Catalysed by enoyl-CoA hydratase: ysiB.
19) (S)-3-Hydroxyoctanoyl-CoA <=> 3-Oxooctanoyl-CoA. (S)-3-Hydroxyoctanoyl-CoA + NAD+ <=> 3-Oxooctanoyl-CoA + NADH + H+ (R04745, EC 1.1.1.35). Catalysed by 3-hydroxyacyl-CoA dehydrogenase: fadN.
20) 3-Oxooctanoyl-CoA <=> Hexanoyl-CoA + Acetyl-CoA. Hexanoyl-CoA + Acetyl-CoA <=> CoA + 3-Oxooctanoyl-CoA (R04747, EC 2.3.1.16). Catalysed by acetyl-CoA acyltransferase: fadA.
21) Hexanoyl-CoA <=> trans-Hex-2-enoyl-CoA. Reaction R04751. No gene is listed for this step.
22) trans-Hex-2-enoyl-CoA <=> (S)-Hydroxyhexanoyl-CoA. Reaction R04749. No gene is listed for this step.
23) (S)-Hydroxyhexanoyl-CoA <=> 3-Oxohexanoyl-CoA. (S)-Hydroxyhexanoyl-CoA + NAD+ <=> 3-Oxohexanoyl-CoA + NADH + H+ (R04748, EC 1.1.1.35). Catalysed by 3-hydroxyacyl-CoA dehydrogenase: fadN.
24) 3-Oxohexanoyl-CoA <=> Butanoyl-CoA + Acetyl-CoA. Acetyl-CoA + Butanoyl-CoA <=> CoA + 3-Oxohexanoyl-CoA (R01177, EC 2.3.1.16, 2.3.1.9). Catalysed by acetyl-CoA C-acetyltransferase: mmgA (BAPNAU_1340), yhfS (BAPNAU_2744); acetyl-CoA acyltransferase: fadA.
25) Butanoyl-CoA <=> Crotonoyl-CoA. Reaction R01175. No gene is listed for this step.
26) Crotonoyl-CoA <=> (S)-3-Hydroxybutanoyl-CoA. (S)-3-Hydroxybutanoyl-CoA <=> Crotonoyl-CoA + H2O (R03026, EC 4.2.1.150, 4.2.1.17). Catalysed by short-chain-enoyl-CoA hydratase: yngF (BAPNAU_1910); enoyl-CoA hydratase: ysiB.
27) (S)-3-Hydroxybutanoyl-CoA <=> Acetoacetyl-CoA. (S)-3-Hydroxybutanoyl-CoA + NAD+ <=> Acetoacetyl-CoA + NADH + H+ (R01975, EC 1.1.1.35). Catalysed by 3-hydroxyacyl-CoA dehydrogenase: fadN.
28) Acetoacetyl-CoA <=> Acetyl-CoA. 2 Acetyl-CoA <=> CoA + Acetoacetyl-CoA (R00238, EC 2.3.1.16, 2.3.1.9). Catalysed by acetyl-CoA C-acetyltransferase: mmgA, yhfS; acetyl-CoA acyltransferase: fadA.

Reaction sequence 60:
1) L-Glutamate <=> L-Glutamyl-tRNA(Glu). tRNA(Glu) + L-Glutamate + ATP <=> L-Glutamyl-tRNA(Glu) + Diphosphate + AMP (R05578, EC 6.1.1.24). Catalysed by nondiscriminating glutamyl-tRNA synthetase: gltX (BAPNAU_0091).
2) L-Glutamyl-tRNA(Glu) <=> (S)-4-Amino-5-oxopentanoate. Reaction R04109 (hemA), as in step 1 of reaction sequence 16.
3) (S)-4-Amino-5-oxopentanoate <=> 5-Aminolevulinate. Reaction R02272 (gsaB, hemL), as in step 2 of reaction sequence 16.
4) 5-Aminolevulinate <=> Porphobilinogen. Reaction R00036 (hemB), as in step 3 of reaction sequence 16.
5) Porphobilinogen <=> Hydroxymethylbilane. Reaction R00084 (hemC), as in step 4 of reaction sequence 16.
6) Hydroxymethylbilane <=> Uroporphyrinogen III. Reaction R03165 (hemD1, hemD3, nasF), as in step 5 of reaction sequence 16.
7) Uroporphyrinogen III <=> Coproporphyrinogen III. Reaction R03197 (hemE), as in step 6 of reaction sequence 16.
8) Coproporphyrinogen III <=> Protoporphyrinogen IX. Coproporphyrinogen III + 2 S-Adenosyl-L-methionine <=> Protoporphyrinogen IX + 2 CO2 + 2 L-Methionine + 2 5'-Deoxyadenosine (R06895, EC 1.3.98.3). Catalysed by oxygen-independent coproporphyrinogen III oxidase: hemN1 (BAPNAU_1201), hemN3 (BAPNAU_2796).
9) Protoporphyrinogen IX <=> Protoporphyrin. Protoporphyrinogen IX + 3 Oxygen <=> Protoporphyrin + 3 Hydrogen peroxide (R03222, EC 1.3.3.4). Catalysed by protoporphyrinogen/coproporphyrinogen III oxidase: hemY2.
10) Protoporphyrin <=> Heme. Protoporphyrin + Fe2+ <=> Heme + 2 H+ (R00310, EC 4.98.1.1). Catalysed by protoporphyrin/coproporphyrin ferrochelatase: hemH.

Reaction sequence 61 (genes listed for only part of it):
1) L-Aspartate <=> 4-Phospho-L-aspartate. Reaction R00480 (yclM, lysC, dapG), as in step 1 of reaction sequence 10.
2) 4-Phospho-L-aspartate <=> L-Aspartate 4-semialdehyde. Reaction R02291 (asd), as in step 2 of reaction sequence 10.
3) L-Aspartate 4-semialdehyde <=> (2S,4S)-4-Hydroxy-2,3,4,5-tetrahydrodipicolinate. Reaction R10147 (dapA1, dapA3), as in step 3 of reaction sequence 10.
4) (2S,4S)-4-Hydroxy-2,3,4,5-tetrahydrodipicolinate <=> 2,3,4,5-Tetrahydrodipicolinate. Reaction R04198 (dapB), as in step 4 of reaction sequence 10. Alternatively: Reaction R04199 (dapB), as in step 4 of reaction sequence 10.
5) 2,3,4,5-Tetrahydrodipicolinate <=> N-Succinyl-2-L-amino-6-oxoheptanedioate. Reaction R04365. No gene is listed for this step.
6) N-Succinyl-2-L-amino-6-oxoheptanedioate <=> N-Succinyl-LL-2,6-diaminoheptanedioate. N-Succinyl-LL-2,6-diaminoheptanedioate + 2-Oxoglutarate <=> N-Succinyl-2-L-amino-6-oxoheptanedioate + L-Glutamate (R04475, EC 2.6.1.17). Catalysed by acetylornithine/N-succinyldiaminopimelate aminotransferase: argD.
7) N-Succinyl-LL-2,6-diaminoheptanedioate <=> LL-2,6-Diaminoheptanedioate. N-Succinyl-LL-2,6-diaminoheptanedioate + H2O <=> Succinate + LL-2,6-Diaminoheptanedioate (R02734, EC 3.5.1.18). Catalysed by succinyl-diaminopimelate desuccinylase: ytjP (BAPNAU_2875).
8) LL-2,6-Diaminoheptanedioate <=> meso-2,6-Diaminoheptanedioate. Reaction R02735 (dapF), as in step 8 of reaction sequence 10.
9) meso-2,6-Diaminoheptanedioate <=> L-Lysine. Reaction R00451 (lysA1), as in step 9 of reaction sequence 10.

Reaction sequence 62 (genes listed for only part of it):
1) Malonyl-[acyl-carrier protein] <=> Malonyl-[acp] methyl ester. Reaction R09543. No gene is listed for this step.
2) Malonyl-[acp] methyl ester <=> 3-Ketoglutaryl-[acp] methyl ester. Malonyl-[acp] methyl ester + Malonyl-[acyl-carrier protein] <=> 3-Ketoglutaryl-[acp] methyl ester + CO2 + Acyl-carrier protein (R10115, EC 2.3.1.179). Catalysed by 3-oxoacyl-[acyl-carrier-protein] synthase II: fabF1, fabF3.
3) 3-Ketoglutaryl-[acp] methyl ester <=> 3-Hydroxyglutaryl-[acp] methyl ester. 3-Ketoglutaryl-[acp] methyl ester + NADPH + H+ <=> 3-Hydroxyglutaryl-[acp] methyl ester + NADP+ (R10116, EC 1.1.1.100). Catalysed by 3-oxoacyl-[acyl-carrier protein] reductase: fabG1, dfnC, ymfI, fabG5, yvaG.
4) 3-Hydroxyglutaryl-[acp] methyl ester <=> Enoylglutaryl-[acp] methyl ester. 3-Hydroxyglutaryl-[acp] methyl ester <=> Enoylglutaryl-[acp] methyl ester + H2O (R10117, EC 4.2.1.59). Catalysed by 3-hydroxyacyl-[acyl-carrier-protein] dehydratase: fabZ.
5) Enoylglutaryl-[acp] methyl ester <=> Glutaryl-[acp] methyl ester. Enoylglutaryl-[acp] methyl ester + NADPH + H+ <=> Glutaryl-[acp] methyl ester + NADP+ (R10118, EC 1.3.1.10). Catalysed by enoyl-[acyl-carrier protein] reductase I: fabI.
6) Glutaryl-[acp] methyl ester <=> 3-Ketopimeloyl-[acp] methyl ester. Glutaryl-[acp] methyl ester + Malonyl-[acyl-carrier protein] <=> 3-Ketopimeloyl-[acp] methyl ester + CO2 + Acyl-carrier protein (R10119, EC 2.3.1.179). Catalysed by 3-oxoacyl-[acyl-carrier-protein] synthase II: fabF1, fabF3.
7) 3-Ketopimeloyl-[acp] methyl ester <=> 3-Hydroxypimeloyl-[acp] methyl ester. 3-Ketopimeloyl-[acp] methyl ester + NADPH + H+ <=> 3-Hydroxypimeloyl-[acp] methyl ester + NADP+ (R10120, EC 1.1.1.100). Catalysed by 3-oxoacyl-[acyl-carrier protein] reductase: fabG1, dfnC, ymfI, fabG5, yvaG.
8) 3-Hydroxypimeloyl-[acp] methyl ester <=> Enoylpimeloyl-[acp] methyl ester. 3-Hydroxypimeloyl-[acp] methyl ester <=> Enoylpimeloyl-[acp] methyl ester + H2O (R10121, EC 4.2.1.59). Catalysed by 3-hydroxyacyl-[acyl-carrier-protein] dehydratase: fabZ.
9) Enoylpimeloyl-[acp] methyl ester <=> Pimeloyl-[acyl-carrier protein] methyl ester. Enoylpimeloyl-[acp] methyl ester + NADPH + H+ <=> Pimeloyl-[acyl-carrier protein] methyl ester + NADP+ (R10122, EC 1.3.1.10). Catalysed by enoyl-[acyl-carrier protein] reductase I: fabI.
10) Pimeloyl-[acyl-carrier protein] methyl ester <=> Pimeloyl-[acyl-carrier protein]. Reaction R09725. No gene is listed for this step.

Reaction sequence 63:
1) Chorismate <=> Anthranilate. Chorismate + Ammonia <=> Anthranilate + Pyruvate + H2O (R00985, EC 4.1.3.27). Catalysed by anthranilate synthase component I: trpE (BAPNAU_1503). Alternatively: Chorismate + L-Glutamine <=> Anthranilate + Pyruvate + L-Glutamate (R00986, EC 4.1.3.27). Catalysed by anthranilate synthase component I: trpE.
2) Anthranilate <=> N-(5-Phospho-D-ribosyl)anthranilate. N-(5-Phospho-D-ribosyl)anthranilate + Diphosphate <=> Anthranilate + 5-Phospho-alpha-D-ribose 1-diphosphate (R01073, EC 2.4.2.18). Catalysed by anthranilate phosphoribosyltransferase: trpD (BAPNAU_1504).
3) N-(5-Phospho-D-ribosyl)anthranilate <=> 1-(2-Carboxyphenylamino)-1-deoxy-D-ribulose 5-phosphate (R03509, EC 5.3.1.24). Catalysed by phosphoribosylanthranilate isomerase: trpF (BAPNAU_1506).
4) 1-(2-Carboxyphenylamino)-1-deoxy-D-ribulose 5-phosphate <=> Indoleglycerol phosphate. 1-(2-Carboxyphenylamino)-1-deoxy-D-ribulose 5-phosphate <=> Indoleglycerol phosphate + CO2 + H2O (R03508, EC 4.1.1.48). Catalysed by indole-3-glycerol phosphate synthase: trpC (BAPNAU_1505).
5) Indoleglycerol phosphate <=> L-Tryptophan. L-Serine + Indoleglycerol phosphate <=> L-Tryptophan + D-Glyceraldehyde 3-phosphate + H2O (R02722, EC 4.2.1.20). Catalysed by tryptophan synthase alpha chain: trpA (BAPNAU_1508); tryptophan synthase beta chain: trpB (BAPNAU_1507).

Reaction sequence 64:
1) L-Glutamine <=> Carbamoyl phosphate. 2 ATP + L-Glutamine + HCO3- + H2O <=> 2 ADP + Orthophosphate + L-Glutamate + Carbamoyl phosphate (R00575, EC 6.3.5.5). Catalysed by carbamoyl-phosphate synthase large subunit: pyrAB (BAPNAU_2218), carB (BAPNAU_2671); carbamoyl-phosphate synthase small subunit: pyrAA (BAPNAU_2219), carA (BAPNAU_2672).
2) Carbamoyl phosphate <=> N-Carbamoyl-L-aspartate. Carbamoyl phosphate + L-Aspartate <=> Orthophosphate + N-Carbamoyl-L-aspartate (R01397, EC 2.1.3.2). Catalysed by aspartate carbamoyltransferase catalytic subunit: pyrB (BAPNAU_2221).
3) N-Carbamoyl-L-aspartate <=> (S)-Dihydroorotate. (S)-Dihydroorotate + H2O <=> N-Carbamoyl-L-aspartate (R01993, EC 3.5.2.3). Catalysed by dihydroorotase: pyrC (BAPNAU_2220).
4) (S)-Dihydroorotate <=> Orotate. (S)-Dihydroorotate + NAD+ <=> Orotate + H+ + NADH (R01869, EC 1.3.1.14). Catalysed by dihydroorotate dehydrogenase electron transfer subunit: pyrK (BAPNAU_2217); dihydroorotate dehydrogenase (NAD+) catalytic subunit: pyrD (BAPNAU_2216).
5) Orotate + 5-Phospho-alpha-D-ribose 1-diphosphate <=> Orotidine 5'-phosphate. Orotidine 5'-phosphate + Diphosphate <=> Orotate + 5-Phospho-alpha-D-ribose 1-diphosphate (R01870, EC 2.4.2.10). Catalysed by orotate phosphoribosyltransferase: pyrE (BAPNAU_2214).
6) Orotidine 5'-phosphate <=> UMP. Orotidine 5'-phosphate <=> UMP + CO2 (R00965, EC 4.1.1.23). Catalysed by orotidine-5'-phosphate decarboxylase: pyrF (BAPNAU_2215).

Reaction sequence 65 (genes listed for only part of it):
1) L-Leucine <=> 4-Methyl-2-oxopentanoate. L-Leucine + 2-Oxoglutarate <=> 4-Methyl-2-oxopentanoate + L-Glutamate (R01090, EC 2.6.1.42). Catalysed by branched-chain amino acid aminotransferase: ybgE, ywaA.
2) 4-Methyl-2-oxopentanoate + Enzyme N6-(lipoyl)lysine => [Dihydrolipoyllysine-residue (2-methylpropanoyl)transferase] S-(3-methylbutanoyl)dihydrolipoyllysine. 4-Methyl-2-oxopentanoate + Thiamin diphosphate <=> 3-Methyl-1-hydroxybutyl-ThPP + CO2 (R07601, EC 1.2.4.4). Catalysed by 2-oxoisovalerate dehydrogenase E1 component subunit alpha: bkdAA (BAPNAU_1352); 2-oxoisovalerate dehydrogenase E1 component subunit beta: bkdAB (BAPNAU_1353). Then: 3-Methyl-1-hydroxybutyl-ThPP + Enzyme N6-(lipoyl)lysine <=> [Dihydrolipoyllysine-residue (2-methylpropanoyl)transferase] S-(3-methylbutanoyl)dihydrolipoyllysine + Thiamin diphosphate (R07602, EC 1.2.4.4). Catalysed by 2-oxoisovalerate dehydrogenase E1 component subunit alpha: bkdAA; 2-oxoisovalerate dehydrogenase E1 component subunit beta: bkdAB.
3) [Dihydrolipoyllysine-residue (2-methylpropanoyl)transferase] S-(3-methylbutanoyl)dihydrolipoyllysine <=> 3-Methylbutanoyl-CoA + Enzyme N6-(dihydrolipoyl)lysine. 3-Methylbutanoyl-CoA + Enzyme N6-(dihydrolipoyl)lysine <=> CoA + [Dihydrolipoyllysine-residue (2-methylpropanoyl)transferase] S-(3-methylbutanoyl)dihydrolipoyllysine (R04097, EC 2.3.1.168). Catalysed by 2-oxoisovalerate dehydrogenase E2 component (dihydrolipoyl transacylase): bkdB (BAPNAU_1354).
4) Enzyme N6-(dihydrolipoyl)lysine <=> Enzyme N6-(lipoyl)lysine. Reaction R07618 (acoL, bfmbC, pdhD), as in step 6 of reaction sequence 5.
5) From the product of step 3: 3-Methylbutanoyl-CoA <=> 3-Methylcrotonyl-CoA. Reaction R04095. No gene is listed for this step.
6) 3-Methylcrotonyl-CoA <=> 3-Methylglutaconyl-CoA. Reaction R04138. No gene is listed for this step.
7) 3-Methylglutaconyl-CoA <=> (S)-3-Hydroxy-3-methylglutaryl-CoA. Reaction R02085. No gene is listed for this step.
8) (S)-3-Hydroxy-3-methylglutaryl-CoA <=> Acetoacetate. (S)-3-Hydroxy-3-methylglutaryl-CoA <=> Acetyl-CoA + Acetoacetate (R01360, EC 4.1.3.4). Catalysed by hydroxymethylglutaryl-CoA lyase: yngG (BAPNAU_1909).

Reaction sequence 66 (genes listed for only part of it):
1) D-Glucuronate <=> D-Fructuronate (R01482, EC 5.3.1.12). Catalysed by glucuronate isomerase: uxaC.
2) D-Fructuronate <=> D-Mannonate. Reaction R02454. No gene is listed for this step.
3) D-Mannonate <=> 2-Dehydro-3-deoxy-D-gluconate. D-Mannonate <=> 2-Dehydro-3-deoxy-D-gluconate + H2O (R05606, EC 4.2.1.8). Catalysed by mannonate dehydratase: uxuA (BAPNAU_1944).
4) 2-Dehydro-3-deoxy-D-gluconate <=> 2-Dehydro-3-deoxy-6-phospho-D-gluconate. Reaction R01541 (kdgK), as in step 4 of reaction sequence 34.
5) 2-Dehydro-3-deoxy-6-phospho-D-gluconate <=> Pyruvate + D-Glyceraldehyde 3-phosphate. Reaction R05605 (kdgA), as in step 5 of reaction sequence 34.

Reaction sequence 67 (genes listed for only part of it):
1) Acetyl-CoA <=> Acetoacetyl-CoA. Reaction R00238 (mmgA, yhfS, fadA), as in step 28 of reaction sequence 59.
2) Acetoacetyl-CoA + Acetyl-CoA <=> (S)-3-Hydroxy-3-methylglutaryl-CoA. Reaction R01978. No gene is listed for this step.
3) (S)-3-Hydroxy-3-methylglutaryl-CoA <=> Acetoacetate + Acetyl-CoA. Reaction R01360 (yngG), as in step 8 of reaction sequence 65.
4) Acetoacetate <=> (R)-3-Hydroxybutanoate. (R)-3-Hydroxybutanoate + NAD+ <=> Acetoacetate + NADH + H+ (R01361, EC 1.1.1.30). Catalysed by 3-hydroxybutyrate dehydrogenase: yxjF (BAPNAU_1924).
5) From the product of step 3: Acetoacetate <=> Acetone. Acetoacetate <=> Acetone + CO2 (R01366, EC 4.1.1.4). Catalysed by acetoacetate decarboxylase: adc (BAPNAU_3182).

Reaction sequence 68 (genes listed for only part of it):
1) AMP <=> IMP. Reaction R00181. No gene is listed for this step.
2) IMP <=> Inosine. IMP + H2O <=> Inosine + Orthophosphate (R01126, EC 3.1.3.5). Catalysed by 5'-nucleotidase: yhcR (BAPNAU_2857), yunD (BAPNAU_3126); 2',3'-cyclic-nucleotide 2'-phosphodiesterase / 3'-nucleotidase / 5'-nucleotidase: yfkN (BAPNAU_0731).
3) From the substrate of step 1: AMP <=> Adenosine. AMP + H2O <=> Adenosine + Orthophosphate (R00183, EC 3.1.3.5). Catalysed by 5'-nucleotidase: yhcR, yunD; 2',3'-cyclic-nucleotide 2'-phosphodiesterase / 3'-nucleotidase / 5'-nucleotidase: yfkN.
4) Adenosine <=> Inosine. Adenosine + H2O <=> Inosine + Ammonia (R01560, EC 3.5.4.4). Catalysed by purine-nucleoside/S-methyl-5'-thioadenosine phosphorylase / adenosine deaminase: ylmD.
5) Inosine <=> Hypoxanthine. Inosine + Orthophosphate <=> Hypoxanthine + alpha-D-Ribose 1-phosphate (R01863, EC 2.4.2.1). Catalysed by purine-nucleoside phosphorylase: punA (BAPNAU_1426); purine-nucleoside phosphorylase: deoD (BAPNAU_1803); purine-nucleoside/S-methyl-5'-thioadenosine phosphorylase / adenosine deaminase: ylmD.
6) Hypoxanthine <=> Xanthine. Reaction R01768 or R01769. No gene is listed for this step.
7) Xanthine <=> Urate. Reaction R02103 or R02107. No gene is listed for this step.

Reaction sequence 69:
1) Chorismate <=> Prephenate (R01715, EC 5.4.99.5). Catalysed by chorismate mutase: aroH (BAPNAU_1502); chorismate mutase: BAPNAU_1062; 3-deoxy-7-phosphoheptulonate synthase / chorismate mutase: aroA.
2) Prephenate <=> Phenylpyruvate. Prephenate <=> Phenylpyruvate + H2O + CO2 (R01373, EC 4.2.1.51). Catalysed by prephenate dehydratase: pheA (BAPNAU_1063).
3) Phenylpyruvate <=> L-Phenylalanine. L-Phenylalanine + 2-Oxoglutarate <=> Phenylpyruvate + L-Glutamate (R00694, EC 2.6.1.1, 2.6.1.9). Catalysed by aspartate aminotransferase: aatA (BAPNAU_0599), aspB (BAPNAU_1535); histidinol-phosphate aminotransferase: hisC; aspartate aminotransferase: yhdR (BAPNAU_2822).

Reaction sequence 70:
1) Chorismate <=> Prephenate. Reaction R01715 (aroH, BAPNAU_1062, aroA), as in step 1 of reaction sequence 69.
2) Prephenate <=> 3-(4-Hydroxyphenyl)pyruvate. Prephenate + NAD+ <=> 3-(4-Hydroxyphenyl)pyruvate + CO2 + NADH + H+ (R01728, EC 1.3.1.12). Catalysed by prephenate dehydrogenase: tyrA (BAPNAU_1510).
3) 3-(4-Hydroxyphenyl)pyruvate <=> L-Tyrosine. L-Tyrosine + 2-Oxoglutarate <=> 3-(4-Hydroxyphenyl)pyruvate + L-Glutamate (R00734, EC 2.6.1.1, 2.6.1.9). Catalysed by aspartate aminotransferase: aatA, aspB; histidinol-phosphate aminotransferase: hisC; aspartate aminotransferase: yhdR.

Reaction sequence 71 (genes listed for only part of it):
1) L-Glutamate <=> 4-Aminobutanoate. Reaction R00261. No gene is listed for this step.
2) 4-Aminobutanoate <=> Succinate semialdehyde. 4-Aminobutanoate + 2-Oxoglutarate <=> Succinate semialdehyde + L-Glutamate (R01648, EC 2.6.1.19). Catalysed by 4-aminobutyrate aminotransferase / (S)-3-amino-2-methylpropionate transaminase / 5-aminovalerate transaminase: gabT (BAPNAU_0356).

The pathway described above: Metabolic pathways - Bacillus velezensis NAU-B3
KEGG pathway bamb01100
